# Carbon metabolism - Thermomonas brevis
KEGG pathway tbv01200
Organism: Thermomonas brevis (Prokaryotes > Bacteria > other Gammaproteobacteria > Thermomonas)
The steps and any description are KEGG's general ones. This genome's genes are matched to them by orthology.
Class: Pathway map

Carbon metabolism is the most basic aspect of life. This map presents an overall view of central carbon metabolism, where the number of carbons is shown for each compound denoted by a circle, excluding a cofactor (CoA, CoM, THF, or THMPT) that is replaced by an asterisk. The map contains carbon utilization pathways of glycolysis (map00010), pentose phosphate pathway (map00030), and citrate cycle (map00020), and six known carbon fixation pathways (map00710 and map00720) as well as some pathways of methane metabolism (map00680). The six carbon fixation pathways are: (1) reductive pentose phosphate cycle (Calvin cycle) in plants and cyanobacteria that perform oxygenic photosynthesis, (2) reductive citrate cycle in photosynthetic green sulfur bacteria and some chemolithoautotrophs, (3) 3-hydroxypropionate bi-cycle in photosynthetic green nonsulfur bacteria, two variants of 4-hydroxybutyrate pathways in Crenarchaeota called (4) hydroxypropionate-hydroxybutyrate cycle and (5) dicarboxylate-hydroxybutyrate cycle, and (6) reductive acetyl-CoA pathway in methanogenic bacteria.

[Glycolysis (Embden-Meyerhof pathway), glucose => pyruvate (module M00001, complete in this genome)]
1) alpha-D-Glucose => alpha-D-Glucose 6-phosphate. ATP + alpha-D-Glucose <=> ADP + alpha-D-Glucose 6-phosphate (R01786, EC 2.7.1.2). Catalysed by glucokinase: H9L17_08755, H9L17_12685, glk (H9L17_14515).
2) alpha-D-Glucose 6-phosphate <=> D-Fructose 6-phosphate (R13199, EC 5.3.1.9). Catalysed by glucose-6-phosphate isomerase: pgi (H9L17_02750).
3) D-Fructose 6-phosphate => D-Fructose 1,6-bisphosphate. ATP + D-Fructose 6-phosphate <=> ADP + D-Fructose 1,6-bisphosphate (R00756, EC 2.7.1.11). Catalysed by ATP-dependent phosphofructokinase / diphosphate-dependent phosphofructokinase: H9L17_10900.
4) D-Fructose 1,6-bisphosphate <=> Glycerone phosphate + D-Glyceraldehyde 3-phosphate (R01068, EC 4.1.2.13). Catalysed by fructose-bisphosphate aldolase, class I: H9L17_06030.
5) Glycerone phosphate <=> D-Glyceraldehyde 3-phosphate. D-Glyceraldehyde 3-phosphate <=> Glycerone phosphate (R01015, EC 5.3.1.1). Catalysed by triosephosphate isomerase (TIM): H9L17_03395.
6) D-Glyceraldehyde 3-phosphate <=> 3-Phospho-D-glyceroyl phosphate. D-Glyceraldehyde 3-phosphate + Orthophosphate + NAD+ <=> 3-Phospho-D-glyceroyl phosphate + NADH + H+ (R01061, EC 1.2.1.12). Catalysed by glyceraldehyde 3-phosphate dehydrogenase (phosphorylating): gap (H9L17_06075).
7) 3-Phospho-D-glyceroyl phosphate <=> 3-Phospho-D-glycerate. ATP + 3-Phospho-D-glycerate <=> ADP + 3-Phospho-D-glyceroyl phosphate (R01512, EC 2.7.2.3). Catalysed by phosphoglycerate kinase: H9L17_06045.
8) 3-Phospho-D-glycerate <=> 2-Phospho-D-glycerate. 2-Phospho-D-glycerate <=> 3-Phospho-D-glycerate (R01518, EC 5.4.2.12). Catalysed by 2,3-bisphosphoglycerate-independent phosphoglycerate mutase: H9L17_11025.
9) 2-Phospho-D-glycerate <=> Phosphoenolpyruvate. 2-Phospho-D-glycerate <=> Phosphoenolpyruvate + H2O (R00658, EC 4.2.1.11). Catalysed by enolase 1/2/3: eno (H9L17_12710).
10) Phosphoenolpyruvate => Pyruvate. ATP + Pyruvate <=> ADP + Phosphoenolpyruvate (R00200, EC 2.7.1.40). Catalysed by pyruvate kinase: pyk (H9L17_06040).

[Citrate cycle (TCA cycle, Krebs cycle) (module M00009, complete in this genome)]
1) Acetyl-CoA + Oxaloacetate <=> Citrate. Citrate + CoA <=> Acetyl-CoA + H2O + Oxaloacetate (R00351, EC 2.3.3.1, 2.3.3.5). Catalysed by citrate synthase: H9L17_06210; 2-methylcitrate synthase: prpC (H9L17_12285).
2) Citrate => Isocitrate. Citrate <=> cis-Aconitate + H2O (R01325, EC 4.2.1.3). Catalysed by aconitate hydratase 2 / 2-methylisocitrate dehydratase: acnB (H9L17_00295); aconitate hydratase A / 2-methylisocitrate dehydratase: acnA (H9L17_00275). Then: Isocitrate <=> cis-Aconitate + H2O (R01900, EC 4.2.1.3). Catalysed by aconitate hydratase 2 / 2-methylisocitrate dehydratase: acnB; aconitate hydratase A / 2-methylisocitrate dehydratase: acnA. Alternatively: Citrate <=> Isocitrate (R01324, EC 4.2.1.3). Catalysed by aconitate hydratase 2 / 2-methylisocitrate dehydratase: acnB; aconitate hydratase A / 2-methylisocitrate dehydratase: acnA.
3) Isocitrate => 2-Oxoglutarate. Isocitrate + NADP+ <=> Oxalosuccinate + NADPH + H+ (R01899, EC 1.1.1.42). Catalysed by isocitrate dehydrogenase: H9L17_08200. Then: Oxalosuccinate <=> 2-Oxoglutarate + CO2 (R00268, EC 1.1.1.42). Catalysed by isocitrate dehydrogenase: H9L17_08200. Alternatively: Isocitrate + NADP+ <=> 2-Oxoglutarate + CO2 + NADPH + H+ (R00267, EC 1.1.1.42). Catalysed by isocitrate dehydrogenase: H9L17_08200. Alternatively: Isocitrate + NAD+ <=> 2-Oxoglutarate + CO2 + NADH + H+ (R00709, EC 1.1.1.41). Catalysed by isocitrate dehydrogenase (NAD+): H9L17_04690.
4) 2-Oxoglutarate + Enzyme N6-(lipoyl)lysine => [Dihydrolipoyllysine-residue succinyltransferase] S-succinyldihydrolipoyllysine. 2-Oxoglutarate + Thiamin diphosphate <=> 3-Carboxy-1-hydroxypropyl-ThPP + CO2 (R00621, EC 1.2.4.2). Catalysed by 2-oxoglutarate dehydrogenase E1 component: H9L17_01525. Then: 3-Carboxy-1-hydroxypropyl-ThPP + Enzyme N6-(lipoyl)lysine <=> [Dihydrolipoyllysine-residue succinyltransferase] S-succinyldihydrolipoyllysine + Thiamin diphosphate (R03316, EC 1.2.4.2). Catalysed by 2-oxoglutarate dehydrogenase E1 component: H9L17_01525. Alternatively: 2-Oxoglutarate + Enzyme N6-(lipoyl)lysine <=> [Dihydrolipoyllysine-residue succinyltransferase] S-succinyldihydrolipoyllysine + CO2 (R01700, EC 1.2.4.2). Catalysed by 2-oxoglutarate dehydrogenase E1 component: H9L17_01525.
5) [Dihydrolipoyllysine-residue succinyltransferase] S-succinyldihydrolipoyllysine => Succinyl-CoA + Enzyme N6-(dihydrolipoyl)lysine. Succinyl-CoA + Enzyme N6-(dihydrolipoyl)lysine <=> CoA + [Dihydrolipoyllysine-residue succinyltransferase] S-succinyldihydrolipoyllysine (R02570, EC 2.3.1.61). Catalysed by 2-oxoglutarate dehydrogenase E2 component (dihydrolipoamide succinyltransferase): sucB (H9L17_01530).
6) Enzyme N6-(dihydrolipoyl)lysine => Enzyme N6-(lipoyl)lysine. Enzyme N6-(dihydrolipoyl)lysine + NAD+ <=> Enzyme N6-(lipoyl)lysine + NADH + H+ (R07618, EC 1.8.1.4). Catalysed by dihydrolipoyl dehydrogenase: lpdA (H9L17_00965), lpdA (H9L17_01535), lpdA (H9L17_05850).
7) Succinyl-CoA <=> Succinate. ATP + Succinate + CoA <=> ADP + Orthophosphate + Succinyl-CoA (R00405, EC 6.2.1.5). Catalysed by succinyl-CoA synthetase alpha subunit: sucD (H9L17_10865); succinyl-CoA synthetase beta subunit: sucC (H9L17_10860).
8) Succinate <=> Fumarate. Quinone + Succinate <=> Hydroquinone + Fumarate (R02164, EC 1.3.5.1). Catalysed by succinate dehydrogenase flavoprotein subunit: H9L17_02195; succinate dehydrogenase iron-sulfur subunit: H9L17_02190; succinate dehydrogenase cytochrome b subunit: sdhC (H9L17_02205); succinate dehydrogenase membrane anchor subunit: sdhD (H9L17_02200).
9) Fumarate <=> (S)-Malate. (S)-Malate <=> Fumarate + H2O (R01082, EC 4.2.1.2). Catalysed by fumarate hydratase, class I: H9L17_02285; fumarate hydratase, class II: H9L17_01500.
10) (S)-Malate <=> Oxaloacetate. (S)-Malate + NAD+ <=> Oxaloacetate + NADH + H+ (R00342, EC 1.1.1.37). Catalysed by malate dehydrogenase: H9L17_12270.

[Methylcitrate cycle (module M00982, complete in this genome)]
1) Oxaloacetate + Propanoyl-CoA <=> 2-Methylcitrate. 2-Methylcitrate + CoA <=> Propanoyl-CoA + Oxaloacetate + H2O (R00931, EC 2.3.3.5). Catalysed by 2-methylcitrate synthase: prpC.
2) 2-Methylcitrate => 2-Methyl-trans-aconitate. 2-Methylcitrate <=> 2-Methyl-trans-aconitate + H2O (R11263, EC 4.2.1.117). Catalysed by 2-methylcitrate dehydratase (2-methyl-trans-aconitate forming): acnD (H9L17_09670).
3) 2-Methyl-trans-aconitate <=> (Z)-But-2-ene-1,2,3-tricarboxylate (R11264, EC 5.3.3.-). Catalysed by 2-methylaconitate isomerase: prpF (H9L17_09665).
4) (Z)-But-2-ene-1,2,3-tricarboxylate <=> (2S,3R)-3-Hydroxybutane-1,2,3-tricarboxylate. (2S,3R)-3-Hydroxybutane-1,2,3-tricarboxylate <=> (Z)-But-2-ene-1,2,3-tricarboxylate + H2O (R04425, EC 4.2.1.99). Catalysed by aconitate hydratase 2 / 2-methylisocitrate dehydratase: acnB; aconitate hydratase A / 2-methylisocitrate dehydratase: acnA.
5) (2S,3R)-3-Hydroxybutane-1,2,3-tricarboxylate <=> Succinate. (2S,3R)-3-Hydroxybutane-1,2,3-tricarboxylate <=> Pyruvate + Succinate (R00409, EC 4.1.3.30). Catalysed by isocitrate/methylisocitrate lyase: aceA (H9L17_09985); methylisocitrate lyase: prpB (H9L17_12280).
6) Succinate <=> Fumarate. Reaction R02164 (H9L17_02195, H9L17_02190, sdhC, sdhD), as in step 8 of module M00009.
7) Fumarate <=> (S)-Malate. Reaction R01082 (H9L17_02285, H9L17_01500), as in step 9 of module M00009.
8) (S)-Malate <=> Oxaloacetate. Reaction R00342 (H9L17_12270), as in step 10 of module M00009.

[Pentose phosphate pathway, non-oxidative phase, fructose-6P => ribose-5P (module M00007, complete in this genome)]
1) D-Fructose 6-phosphate + D-Glyceraldehyde 3-phosphate <=> D-Erythrose 4-phosphate + D-Xylulose 5-phosphate (R01067, EC 2.2.1.1). Catalysed by transketolase: tkt (H9L17_06115).
2) D-Erythrose 4-phosphate + D-Fructose 6-phosphate <=> Sedoheptulose 7-phosphate + D-Glyceraldehyde 3-phosphate. Sedoheptulose 7-phosphate + D-Glyceraldehyde 3-phosphate <=> D-Erythrose 4-phosphate + D-Fructose 6-phosphate (R08575, EC 2.2.1.2). Catalysed by transaldolase: tal (H9L17_09175).
3) Sedoheptulose 7-phosphate + D-Glyceraldehyde 3-phosphate <=> D-Ribose 5-phosphate + D-Xylulose 5-phosphate (R01641, EC 2.2.1.1). Catalysed by transketolase: tkt.
4) D-Xylulose 5-phosphate <=> D-Ribulose 5-phosphate. D-Ribulose 5-phosphate <=> D-Xylulose 5-phosphate (R01529, EC 5.1.3.1). Catalysed by ribulose-phosphate 3-epimerase: H9L17_07130.
5) D-Ribulose 5-phosphate <=> D-Ribose 5-phosphate. D-Ribose 5-phosphate <=> D-Ribulose 5-phosphate (R01056, EC 5.3.1.6). Catalysed by ribose 5-phosphate isomerase A: rpiA (H9L17_06400).

[Glyoxylate cycle (module M00012, complete in this genome)]
1) Acetyl-CoA + Oxaloacetate <=> Citrate. Reaction R00351 (H9L17_06210, prpC), as in step 1 of module M00009.
2) Citrate => cis-Aconitate. Reaction R01325 (acnB, acnA), as in step 2 of module M00009.
3) cis-Aconitate => Isocitrate. Reaction R01900 (acnB, acnA), as in step 2 of module M00009.
4) Isocitrate => Glyoxylate. Isocitrate <=> Succinate + Glyoxylate (R00479, EC 4.1.3.1). Catalysed by isocitrate/methylisocitrate lyase: aceA.
5) Acetyl-CoA + Glyoxylate <=> (S)-Malate. (S)-Malate + CoA <=> Acetyl-CoA + H2O + Glyoxylate (R00472, EC 2.3.3.9). Catalysed by malate synthase: H9L17_09980.
6) (S)-Malate <=> Oxaloacetate. Reaction R00342 (H9L17_12270), as in step 10 of module M00009.

[Entner-Doudoroff pathway, glucose-6P => glyceraldehyde-3P + pyruvate (module M00008, complete in this genome)]
1) beta-D-Glucose 6-phosphate => D-Glucono-1,5-lactone 6-phosphate. beta-D-Glucose 6-phosphate + NADP+ <=> D-Glucono-1,5-lactone 6-phosphate + NADPH + H+ (R02736, EC 1.1.1.363, 1.1.1.49). Catalysed by glucose-6-phosphate 1-dehydrogenase: zwf (H9L17_14530).
2) D-Glucono-1,5-lactone 6-phosphate => 6-Phospho-D-gluconate. D-Glucono-1,5-lactone 6-phosphate + H2O <=> 6-Phospho-D-gluconate (R02035, EC 3.1.1.31). Catalysed by 6-phosphogluconolactonase: pgl (H9L17_14525).
3) 6-Phospho-D-gluconate => 2-Dehydro-3-deoxy-6-phospho-D-gluconate. 6-Phospho-D-gluconate <=> 2-Dehydro-3-deoxy-6-phospho-D-gluconate + H2O (R02036, EC 4.2.1.12). Catalysed by phosphogluconate dehydratase: H9L17_14520.
4) 2-Dehydro-3-deoxy-6-phospho-D-gluconate <=> D-Glyceraldehyde 3-phosphate + Pyruvate (R05605, EC 4.1.2.14). Catalysed by 2-dehydro-3-deoxyphosphogluconate aldolase / (4S)-4-hydroxy-2-oxoglutarate aldolase: H9L17_14510.

[Glycine cleavage system (module M00621, complete in this genome)]
1) Glycine + Lipoylprotein <=> [Protein]-S8-aminomethyldihydrolipoyllysine + CO2 (R03425, EC 1.4.4.2). Catalysed by glycine cleavage system P protein (glycine dehydrogenase): gcvP (H9L17_04160).
2) [Protein]-S8-aminomethyldihydrolipoyllysine + Tetrahydrofolate <=> Dihydrolipoylprotein + 5,10-Methylenetetrahydrofolate + Ammonia (R04125, EC 2.1.2.10). Catalysed by glycine cleavage system T protein (aminomethyltransferase): gcvT (H9L17_05455).
3) Dihydrolipoylprotein => Lipoylprotein. Dihydrolipoylprotein + NAD+ <=> Lipoylprotein + NADH + H+ (R03815, EC 1.8.1.4). Catalysed by dihydrolipoyl dehydrogenase: lpdA.
4) From the substrate of step 2: Glycine + Tetrahydrofolate => Ammonia + 5,10-Methylenetetrahydrofolate. Glycine + Tetrahydrofolate + NAD+ <=> 5,10-Methylenetetrahydrofolate + Ammonia + CO2 + NADH + H+ (R01221, EC 1.4.1.27). Catalysed by glycine cleavage system P protein (glycine dehydrogenase): gcvP; dihydrolipoyl dehydrogenase: lpdA; glycine cleavage system T protein (aminomethyltransferase): gcvT; glycine cleavage system H protein: gcvH (H9L17_05450).

[Reductive pentose phosphate cycle (Calvin cycle) (module M00165, partly present)]
1) CO2 + D-Ribulose 1,5-bisphosphate => 3-Phospho-D-glycerate. Reaction R00024. No gene is listed for this step.
2) 3-Phospho-D-glycerate <=> 3-Phospho-D-glyceroyl phosphate. Reaction R01512 (H9L17_06045), as in step 7 of module M00001.
3) 3-Phospho-D-glyceroyl phosphate <=> D-Glyceraldehyde 3-phosphate. Reaction R01061 (gap), as in step 6 of module M00001.
4) D-Glyceraldehyde 3-phosphate <=> Glycerone phosphate. Reaction R01015 (H9L17_03395), as in step 5 of module M00001.
5) D-Glyceraldehyde 3-phosphate + Glycerone phosphate <=> D-Fructose 1,6-bisphosphate. Reaction R01068 (H9L17_06030), as in step 4 of module M00001.
6) D-Fructose 1,6-bisphosphate => D-Fructose 6-phosphate. D-Fructose 1,6-bisphosphate + H2O <=> D-Fructose 6-phosphate + Orthophosphate (R00762, EC 3.1.3.11). Catalysed by fructose-1,6-bisphosphatase I: H9L17_08485.
7) D-Fructose 6-phosphate + D-Glyceraldehyde 3-phosphate <=> D-Erythrose 4-phosphate + D-Xylulose 5-phosphate. Reaction R01067 (tkt), as in step 1 of module M00007.
8) D-Erythrose 4-phosphate + Glycerone phosphate => Sedoheptulose 1,7-bisphosphate. Sedoheptulose 1,7-bisphosphate <=> Glycerone phosphate + D-Erythrose 4-phosphate (R01829, EC 4.1.2.13). Catalysed by fructose-bisphosphate aldolase, class I: H9L17_06030.
9) From the product of step 7: D-Erythrose 4-phosphate + D-Fructose 6-phosphate <=> Sedoheptulose 7-phosphate + D-Glyceraldehyde 3-phosphate. Reaction R08575 (tal), as in step 2 of module M00007.
10) From the product of step 8: Sedoheptulose 1,7-bisphosphate => Sedoheptulose 7-phosphate. Reaction R01845. No gene is listed for this step.
11) Sedoheptulose 7-phosphate + D-Glyceraldehyde 3-phosphate <=> D-Ribose 5-phosphate + D-Xylulose 5-phosphate. Reaction R01641 (tkt), as in step 3 of module M00007.
12) D-Ribose 5-phosphate <=> D-Ribulose 5-phosphate. Reaction R01056 (rpiA), as in step 5 of module M00007.
13) From the product of step 11: D-Xylulose 5-phosphate <=> D-Ribulose 5-phosphate. Reaction R01529 (H9L17_07130), as in step 4 of module M00007.
14) D-Ribulose 5-phosphate => D-Ribulose 1,5-bisphosphate. Reaction R01523. No gene is listed for this step.

[Serine biosynthesis, glycerate-3P => serine (module M00020, partly present)]
1) 3-Phospho-D-glycerate => 3-Phosphonooxypyruvate. 3-Phospho-D-glycerate + NAD+ <=> 3-Phosphonooxypyruvate + NADH + H+ (R01513, EC 1.1.1.95). Catalysed by D-3-phosphoglycerate dehydrogenase / 2-oxoglutarate reductase: serA (H9L17_14790).
2) 3-Phosphonooxypyruvate => O-Phospho-L-serine. O-Phospho-L-serine + 2-Oxoglutarate <=> 3-Phosphonooxypyruvate + L-Glutamate (R04173, EC 2.6.1.52). Catalysed by phosphoserine aminotransferase: serC (H9L17_00005).
3) O-Phospho-L-serine => L-Serine. Reaction R00582. No gene is listed for this step.

[C4-dicarboxylic acid cycle, NADP - malic enzyme type (module M00172, partly present)]
1) Phosphoenolpyruvate => Oxaloacetate. Orthophosphate + Oxaloacetate <=> H2O + Phosphoenolpyruvate + CO2 (R00345, EC 4.1.1.31). Catalysed by phosphoenolpyruvate carboxylase: ppc (H9L17_11235).
2) Oxaloacetate <=> (S)-Malate. Reaction R00343. No gene is listed for this step.
3) (S)-Malate <=> Pyruvate + CO2. (S)-Malate + NADP+ <=> Pyruvate + CO2 + NADPH + H+ (R00216, EC 1.1.1.40). Catalysed by malate dehydrogenase (oxaloacetate-decarboxylating)(NADP+): H9L17_11340.
4) Pyruvate => Phosphoenolpyruvate. Reaction R00206. No gene is listed for this step.

[Further reactions]
  Acetyl-CoA => Malonyl-CoA. ATP + Acetyl-CoA + HCO3- <=> ADP + Orthophosphate + Malonyl-CoA (R00742, EC 6.4.1.2). Catalysed by acetyl-CoA carboxylase, biotin carboxylase subunit: accC (H9L17_06600); acetyl-CoA carboxylase carboxyl transferase subunit alpha: H9L17_13015; acetyl-CoA carboxylase carboxyl transferase subunit beta: H9L17_03415; acetyl-CoA carboxylase biotin carboxyl carrier protein: H9L17_06595.
  3-Hydroxypropionyl-CoA => Propenoyl-CoA. 3-Hydroxypropionyl-CoA <=> Propenoyl-CoA + H2O (R03045, EC 4.2.1.17). Catalysed by 3-hydroxyacyl-CoA dehydrogenase / enoyl-CoA hydratase / 3-hydroxybutyryl-CoA epimerase: H9L17_04315.
  Crotonoyl-CoA <=> (S)-3-Hydroxybutanoyl-CoA. (S)-3-Hydroxybutanoyl-CoA <=> Crotonoyl-CoA + H2O (R03026, EC 4.2.1.150, 4.2.1.17). Catalysed by short-chain-enoyl-CoA hydratase: H9L17_13810; 3-hydroxyacyl-CoA dehydrogenase / enoyl-CoA hydratase / 3-hydroxybutyryl-CoA epimerase: H9L17_04315.
  (S)-3-Hydroxybutanoyl-CoA <=> Acetoacetyl-CoA. (S)-3-Hydroxybutanoyl-CoA + NAD+ <=> Acetoacetyl-CoA + NADH + H+ (R01975, EC 1.1.1.35). Catalysed by 3-hydroxyacyl-CoA dehydrogenase / enoyl-CoA hydratase / 3-hydroxybutyryl-CoA epimerase: H9L17_04315; 3-hydroxyacyl-CoA dehydrogenase: H9L17_01275.
  Acetoacetyl-CoA <=> Acetyl-CoA. 2 Acetyl-CoA <=> CoA + Acetoacetyl-CoA (R00238, EC 2.3.1.9). Catalysed by acetyl-CoA C-acetyltransferase: H9L17_07740, H9L17_14950.
  Pyruvate => Phosphoenolpyruvate. ATP + Pyruvate + H2O <=> AMP + Phosphoenolpyruvate + Orthophosphate (R00199, EC 2.7.9.2). Catalysed by pyruvate, water dikinase: ppsA (H9L17_01185).
  Acetoacetyl-CoA <=> (R)-3-Hydroxybutanoyl-CoA. (R)-3-Hydroxybutanoyl-CoA + NADP+ <=> Acetoacetyl-CoA + NADPH + H+ (R01977, EC 1.1.1.36). Catalysed by acetoacetyl-CoA reductase: phbB (H9L17_02395).
  Hydrogen peroxide => Oxygen. 2 Hydrogen peroxide <=> Oxygen + 2 H2O (R00009, EC 1.11.1.6). Catalysed by catalase: H9L17_09450, H9L17_14180.
  Glycine => L-Serine. 5,10-Methylenetetrahydrofolate + Glycine + H2O <=> Tetrahydrofolate + L-Serine (R00945, EC 2.1.2.1). Catalysed by glycine hydroxymethyltransferase: H9L17_10565.
  beta-D-Glucose 6-phosphate => D-Glucono-1,5-lactone 6-phosphate. beta-D-Glucose 6-phosphate + NAD+ <=> D-Glucono-1,5-lactone 6-phosphate + NADH + H+ (R10907, EC 1.1.1.363). Catalysed by glucose-6-phosphate 1-dehydrogenase: zwf.
  Acetate <=> Acetyl phosphate. ATP + Acetate <=> ADP + Acetyl phosphate (R00315, EC 2.7.2.1). Catalysed by acetate kinase: H9L17_00770.
  Acetate => Acetyl-CoA. ATP + Acetate + CoA <=> AMP + Diphosphate + Acetyl-CoA (R00235, EC 6.2.1.1). Catalysed by acetyl-CoA synthetase: acs (H9L17_09055).
  10-Formyltetrahydrofolate => 5,10-Methenyltetrahydrofolate. 5,10-Methenyltetrahydrofolate + H2O <=> 10-Formyltetrahydrofolate + H+ (R01655, EC 3.5.4.9). Catalysed by methylenetetrahydrofolate dehydrogenase (NADP+) / methenyltetrahydrofolate cyclohydrolase: folD (H9L17_01225).
  5,10-Methenyltetrahydrofolate => 5,10-Methylenetetrahydrofolate. 5,10-Methylenetetrahydrofolate + NADP+ <=> 5,10-Methenyltetrahydrofolate + NADPH (R01220, EC 1.5.1.5). Catalysed by methylenetetrahydrofolate dehydrogenase (NADP+) / methenyltetrahydrofolate cyclohydrolase: folD.
  5,10-Methylenetetrahydrofolate => 5-Methyltetrahydrofolate. 5-Methyltetrahydrofolate + NAD+ <=> 5,10-Methylenetetrahydrofolate + NADH + H+ (R07168, EC 1.5.1.54). Catalysed by methylenetetrahydrofolate reductase (NADH): metF (H9L17_11430).
  3-Oxopropanoate => Acetyl-CoA. 3-Oxopropanoate + CoA + NAD+ <=> Acetyl-CoA + CO2 + NADH + H+ (R00705, EC 1.2.1.18, 1.2.1.27). Catalysed by malonate-semialdehyde dehydrogenase (acetylating) / methylmalonate-semialdehyde dehydrogenase: H9L17_15060.
  3-Oxopropanoate => Acetyl-CoA. 3-Oxopropanoate + CoA + NADP+ <=> Acetyl-CoA + CO2 + NADPH + H+ (R00706, EC 1.2.1.18). Catalysed by malonate-semialdehyde dehydrogenase (acetylating) / methylmalonate-semialdehyde dehydrogenase: H9L17_15060.
  O-Acetyl-L-serine + Hydrogen sulfide => L-Cysteine. O-Acetyl-L-serine + Hydrogen sulfide <=> L-Cysteine + Acetate (R00897, EC 2.5.1.47). Catalysed by cysteine synthase: H9L17_03660, cysK (H9L17_12860).
  D-Ribose 5-phosphate <=> 5-Phospho-alpha-D-ribose 1-diphosphate. ATP + D-Ribose 5-phosphate <=> AMP + 5-Phospho-alpha-D-ribose 1-diphosphate (R01049, EC 2.7.6.1). Catalysed by ribose-phosphate pyrophosphokinase: H9L17_00790, H9L17_11985.
  Pyruvate => Acetyl-CoA. Pyruvate + CoA + NAD+ <=> Acetyl-CoA + CO2 + NADH + H+ (R00209, EC 1.2.1.104). Catalysed by pyruvate dehydrogenase E1 component: aceE (H9L17_11350); dihydrolipoyl dehydrogenase: lpdA; pyruvate dehydrogenase E2 component (dihydrolipoyllysine-residue acetyltransferase): H9L17_05855.
  2-Oxoglutarate => Succinyl-CoA. 2-Oxoglutarate + CoA + NAD+ <=> Succinyl-CoA + CO2 + NADH + H+ (R08549, EC 1.2.1.105). Catalysed by 2-oxoglutarate dehydrogenase E1 component: H9L17_01525; dihydrolipoyl dehydrogenase: lpdA; 2-oxoglutarate dehydrogenase E2 component (dihydrolipoamide succinyltransferase): sucB.
  alpha-D-Glucose 6-phosphate <=> beta-D-Fructose 6-phosphate (R02740, EC 5.3.1.9). Catalysed by glucose-6-phosphate isomerase: pgi.
  L-Serine => Ammonia + Pyruvate. L-Serine <=> Pyruvate + Ammonia (R00220, EC 4.3.1.17, 4.3.1.19). Catalysed by L-serine dehydratase: H9L17_05230; threonine dehydratase: H9L17_06425, H9L17_08035.
  Formaldehyde => Formate. S-Formylglutathione + H2O <=> Formate + Glutathione (R00527, EC 3.1.2.12). Catalysed by S-formylglutathione hydrolase: fghA (H9L17_11245).
  Formaldehyde => Formate. S-(Hydroxymethyl)glutathione + NAD+ <=> S-Formylglutathione + NADH + H+ (R06983, EC 1.1.1.284). Catalysed by S-(hydroxymethyl)glutathione dehydrogenase / alcohol dehydrogenase: H9L17_11240.

[Modules complete in this genome]
  Citrate cycle, first carbon oxidation, oxaloacetate => 2-oxoglutarate (M00010)
  Citrate cycle, second carbon oxidation, 2-oxoglutarate => oxaloacetate (M00011)
  Glyoxylate cycle (M00012)
  Glycolysis, core module involving three-carbon compounds (M00002)
  PRPP biosynthesis, ribose-5P => PRPP (M00005)
  Glycolysis (Embden-Meyerhof pathway), glucose => pyruvate (M00001)
  Pentose phosphate pathway, non-oxidative phase, fructose-6P => ribose-5P (M00007)
  Entner-Doudoroff pathway, glucose-6P => glyceraldehyde-3P + pyruvate (M00008)
  Citrate cycle (TCA cycle, Krebs cycle) (M00009)
  Glycine cleavage system (M00621)
  CAM (Crassulacean acid metabolism), dark (M00168)
  Pyruvate oxidation, pyruvate => acetyl-CoA (M00307)
  Methylcitrate cycle (M00982)
